ModelinRefCondition_lipidAds_c (bgoli/cbmpy-dev): Terpenoid backbone biosynthesis
Organism: an organism or community that the file does not name
3 reactions.
The model file names no subsystems; reactions are grouped by the subsystem or pathway that their identifiers have in BiGG, VMH, KEGG or MetaCyc, so a group may be only a fragment of its pathway.

1. 2C-methyl-D-erythritol 2,4 cyclodiphosphate dehydratase (MECDPDH_syn)
   NADPH + 2-C-methyl-D-erythritol 2,4-cyclodiphosphate => H2O + NADP+ + 1-hydroxy-2-methyl-2-(E)-butenyl 4-diphosphate  (cytosol)

2. 1-hydroxy-2-methyl-2-(E)-butenyl 4-diphosphate reductase (ipdp) (IPDPS_syn), EC 1.17.1.2
   H+ + NADPH + 1-hydroxy-2-methyl-2-(E)-butenyl 4-diphosphate => H2O + NADP+ + Isopentenyl diphosphate  (cytosol)

3. 1-hydroxy-2-methyl-2-(E)-butenyl 4-diphosphate reductase (dmpp) (DMPPS_syn), EC 1.17.1.2
   H+ + NADPH + 1-hydroxy-2-methyl-2-(E)-butenyl 4-diphosphate => H2O + NADP+ + Dimethylallyl diphosphate  (cytosol)